Path2Models BMID000000141499: Tropane, piperidine and pyridine alkaloid biosynthesis
Organism: Mannheimia succiniciproducens (strain MBEL55E)
2 reactions and 4 genes.
The model assigns no subsystems; reactions are grouped by the KEGG pathway of their KEGG reaction, so a group may be only a fragment of its pathway. Arrows are two-way because the pipeline did not curate directions.

- 2-oxoglutarate + L-phenylalanine <=> keto-phenylpyruvate + L-glutamate in the intracellular. L-Phenylalanine:2-oxoglutarate aminotransferase (EC 2.6.1.1, 2.6.1.24, 2.6.1.42, 2.6.1.5, 2.6.1.57, 2.6.1.58, 2.6.1.60, 2.6.1.7, 2.6.1.9), encoded by MS1574 or MS1891 or MS1031 or MetaCyc_GHGM_1067_MONOMER.
- pyruvate + L-phenylalanine <=> keto-phenylpyruvate + L-alanine zwitterion in the intracellular. L-phenylalanine:pyruvate aminotransferase (EC 2.6.1.58), encoded by MS1031 or MS1574 or MS1891.

Genes: MS1574, MS1891, MS1031, MetaCyc_GHGM_1067_MONOMER